S-adenosyl-L-methionine salvage I in Roseicyclus elongatus
Subsystem of Roseibacterium-elongatum (paromita98/RECONSTRUCTION-OF-GENOME-SCALE-METABOLIC-MODEL), a genome-scale metabolic model of Roseicyclus elongatus. It holds 4 reactions and 1 gene.

reaction | equation | compartment | EC | gene rule | PMID
rxn03052_c0: 5-Methyltetrahydropteroyltri-L-glutamate:L-homocysteine S-methyltransferase | Homocysteine + 5-Methyltetrahydropteroyltri-L-glutamate → L-Methionine + Tetrahydropteroyltri-L-glutamate | cytosol | 2.1.1.14 | - | -
rxn00126_c0: ATP:L-methionine S-adenosyltransferase | H2O + ATP + L-Methionine → PPi + Phosphate + H+ + S-Adenosyl-L-methionine | cytosol | 2.5.1.6, 2.4.2.13 | NZ_CP004372_1_1597387_1598565 | -
rxn16206_c0: 5-methyltetrahydropteroyltri-L-glutamate:L-selenohomocysteine Se-methyltransferase | 5-Methyltetrahydropteroyltri-L-glutamate + Selenohomocysteine ⇌ Tetrahydropteroyltri-L-glutamate + Selenomethionine | cytosol | 2.1.1.14 | - | -
rxn03264_c0: ATP:L-selenomethione S-adenosyltransferase | H2O + ATP + Selenomethionine → PPi + Phosphate + H+ + Se-Adenosylselenomethionine | cytosol | 2.5.1.6, 2.4.2.13 | NZ_CP004372_1_1597387_1598565 | -